One subsystem of BiGGr 562_25386, a genome-scale metabolic model of Escherichia coli (genome 562.25386): 145 reactions and 132 genes.
The model file names no subsystems; reactions are grouped by the subsystem or pathway that their identifiers have in BiGG, VMH, KEGG or MetaCyc, so a group may be only a fragment of its pathway.

- D-ribulose 5-phosphate(2-) => (2S)-2-hydroxy-3-oxobutyl phosphate(2-) + formate + hydron in the cytosol. 3,4-Dihydroxy-2-butanone-4-phosphate synthase (EC 4.1.99.12), encoded by DIDIGFBI_00026.
- 5-amino-6-(5-phospho-D-ribosylamino)uracil(2-) + hydron + NADPH(4-) => 5-amino-6-(5-phosphoribitylamino)uracil(2-) + NADP(3-) in the cytosol. 5-amino-6-(5-phosphoribosylamino)uracil reductase (EC 1.1.1.193), encoded by DIDIGFBI_01950.
- 5-amino-6-(5-phosphoribitylamino)uracil(2-) + H2O => 5-amino-6-(D-ribitylamino)uracil + phosphate in the cytosol. pyrimidine phosphatase (EC 3.1.3.-, 3.1.3.104), encoded by DIDIGFBI_02345 or DIDIGFBI_00888.
- glutathione disulfide(2-) + hydron + NADPH(4-) <=> 2 glutathionate(1-) + NADP(3-) in the cytosol. glutathione oxidoreductase (EC 1.8.1.7), encoded by DIDIGFBI_00485.
- formaldehyde + glutathionate(1-) <=> S-(hydroxymethyl)glutathione(1-) in the cytosol. formaldehyde glutathione ligase (spontaneous) (EC 4.4.1.22), spontaneous (no gene).
- S-(hydroxymethyl)glutathione(1-) + NAD(1-) <=> S-formylglutathionate(1-) + hydron + NADH(2-) in the cytosol. formaldehyde dehydrogenase (EC 1.1.1, 1.1.1.284), encoded by DIDIGFBI_01900.
- S-formylglutathionate(1-) + H2O => formate + glutathionate(1-) + hydron in the cytosol. S-Formylglutathione hydralase (EC 3.1.2.12), encoded by DIDIGFBI_03767 or DIDIGFBI_01899.
- coproporphyrinogen III(4-) + 2 hydron + dioxygen => 2 CO2 + 2 H2O + protoporphyrinogen(2-) in the cytosol. coproporphyrinogen oxidase (O2 required) (EC 1.3.3.3), encoded by DIDIGFBI_04027.
- 1.5 dioxygen + protoporphyrinogen(2-) => 3 H2O + protoporphyrinate in the cytosol. protoporphyrinogen oxidase (aerobic) (EC 1.3.3.4), encoded by DIDIGFBI_00923.
- iron(2+) + protoporphyrinate => 2 hydron + ferroheme b(2-) in the cytosol. Ferrochelatase (EC 4.99.1.1), encoded by DIDIGFBI_02010 or DIDIGFBI_04022 or DIDIGFBI_02550.
- 4 hydron + uroporphyrinogen III(8-) => 4 CO2 + coproporphyrinogen III(4-) in the cytosol. uroporphyrinogen decarboxylase (uroporphyrinogen III) (EC 4.1.1.37), encoded by DIDIGFBI_01080.
- 2 (S)-S-adenosyl-L-methionine + coproporphyrinogen III(4-) => 2 CO2 + 2 5'-deoxyadenosine + 2 L-methionine + protoporphyrinogen(2-) in the cytosol. Oxygen Independent coproporphyrinogen-III oxidase (EC 1.3.98.3, 1.3.99.22), encoded by DIDIGFBI_00940.
- 5'-deoxyadenosine + H2O => 5-deoxy-D-ribose + adenine in the cytosol. 5'-deoxyadenosine nuclosidase, encoded by DIDIGFBI_01711.
- 3 fumarate(2-) + protoporphyrinogen(2-) => protoporphyrinate + 3 succinate(2-) in the cytosol. protoporphyrinogen oxidase (anaerobic) (EC 1.3.3.4), encoded by DIDIGFBI_00923.
- 4-amino-2-methyl-5-diphosphonatooxymethylpyrimidine(3-) + 4-methyl-5-(2-phosphonatooxyethyl)thiazole(2-) + hydron => diphosphate(3-) + thiamine(1+) monophosphate(2-) in the cytosol. thiamine-phosphate diphosphorylase (EC 2.5.1.3), encoded by DIDIGFBI_01076.
- ATP(4-) + hydron + L-serine <=> diphosphate(3-) + L-seryl-AMP in the cytosol. (L-seryl)adenylate synthase, encoded by DIDIGFBI_02095.
- 3 2,3-dihydroxybenzoyl 5'-adenylate(1-) + 3 L-seryl-AMP => 6 adenosine 5'-monophosphate(2-) + enterobactin + 9 hydron in the cytosol. enterochelin synthase, encoded by DIDIGFBI_02091.
- N-[(R)-4-phosphonatopantothenoyl]-L-cysteinate(3-) + hydron => CO2 + D-pantetheine 4'-phosphate(2-) in the cytosol. phosphopantothenoylcysteine decarboxylase (EC 4.1.1.36), encoded by DIDIGFBI_00635.
- ATP(4-) + hydron + D-pantetheine 4'-phosphate(2-) => 3'-dephospho-CoA(2-) + diphosphate(3-) in the cytosol. pantetheine-phosphate adenylyltransferase (EC 2.7.7.3), encoded by DIDIGFBI_00630.
- ATP(4-) + 3'-dephospho-CoA(2-) => ADP(3-) + coenzyme A(4-) + hydron in the cytosol. dephospho-CoA kinase (EC 2.7.1.24), encoded by DIDIGFBI_01656.
- ADP(3-) + hydron + thiamine(1+) diphosphate(3-) => adenosine thiamine triphosphate(2-) + phosphate in the cytosol. ThDP adenylyl transferase (EC 2.7.7), no gene assigned.
- ATP(4-) + coenzyme A(4-) + 2-succinatobenzoate => adenosine 5'-monophosphate(2-) + diphosphate(3-) + 4-(2-carboxyphenyl)-4-oxobutanoyl-CoA(5-) in the cytosol. o-succinylbenzoate-CoA ligase (EC 6.2.1.26), encoded by DIDIGFBI_03871.
- hydron + 4-(2-carboxyphenyl)-4-oxobutanoyl-CoA(5-) => 1,4-dihydroxy-2-naphthoyl-CoA(4-) + H2O in the cytosol. 1,4-dihydroxy-2-napthoyl-CoA synthase, encoded by DIDIGFBI_03873.
- 1,4-dihydroxy-2-naphthoyl-CoA(4-) + H2O => coenzyme A(4-) + 1,4-dihydroxy-2-naphthoate + hydron in the cytosol. 1,4-dihydroxy-2-napthoyl-CoA thioesterase, encoded by DIDIGFBI_03285.
- 1,4-dihydroxy-2-naphthoate + hydron + all-trans-octaprenyl diphosphate(3-) => 2-demethylmenaquinol-8 + CO2 + diphosphate(3-) in the cytosol. 1,4-dihydroxy-2-naphthoate octaprenyltransferase (EC 2.5.1.74), encoded by DIDIGFBI_01008.
- 2-demethylmenaquinol-8 + (S)-S-adenosyl-L-methionine => S-adenosyl-L-homocysteine zwitterion + hydron + menaquinol-8 in the cytosol. S-adenosylmethione:2-demthylmenaquinole methyltransferase (menaquinone 8) (EC 2.1.1.163), encoded by DIDIGFBI_00908.
- ATP(4-) + hydron + NMN(-) => NAD(1-) + diphosphate(3-) in the cytosol. nicotinamide-nucleotide adenylyltransferase (EC 2.7.7.1, 2.7.7.18), encoded by DIDIGFBI_01544 or DIDIGFBI_02148.
- ATP(4-) + NAD(1-) => ADP(3-) + hydron + NADP(3-) in the cytosol. NAD kinase (EC 2.7.1.23), encoded by DIDIGFBI_04324.
- 2,3-dihydroxy-2,3-dihydrobenzoate + NAD(1-) <=> 2,3-dihydroxybenzoate + hydron + NADH(2-) in the cytosol. 2,3-dihydro-2,3-dihydroxybenzoate dehydrogenase (EC 1.3.1.28), encoded by DIDIGFBI_02105.
- 2,3-dihydroxybenzoate + ATP(4-) + hydron => 2,3-dihydroxybenzoyl 5'-adenylate(1-) + diphosphate(3-) in the cytosol. 2,3-dihydroxybenzoate adenylate synthase (EC 2.7.7.58), encoded by DIDIGFBI_02103.
- glyceraldehyde 3-phosphate(2-) + hydron + pyruvate => CO2 + 1-deoxy-D-xylulose 5-phosphate(2-) in the cytosol. 1-deoxy-D-xylulose 5-phosphate synthase (EC 2.2.1.7), encoded by DIDIGFBI_01956.
- 1-deoxy-D-xylulose 5-phosphate(2-) + hydron + NADPH(4-) => 2-C-methyl-D-erythritol 4-phosphate(2-) + NADP(3-) in the cytosol. 1-deoxy-D-xylulose reductoisomerase (EC 1.1.1.267), encoded by DIDIGFBI_01723.
- 2-C-methyl-D-erythritol 4-phosphate(2-) + CTP(4-) + hydron => 4-CDP-2-C-methyl-D-erythritol(2-) + diphosphate(3-) in the cytosol. 2-C-methyl-D-erythritol 4-phosphate cytidylyltransferase (EC 2.7.7.60), encoded by DIDIGFBI_04568.
- 4-CDP-2-C-methyl-D-erythritol(2-) + ATP(4-) => 4-CDP-2-C-methyl-D-erythritol 2-phosphate(4-) + ADP(3-) + hydron in the cytosol. 4-(cytidine 5'-diphospho)-2-C-methyl-D-erythritol kinase (EC 2.7.1.148), encoded by DIDIGFBI_02714.
- 4-CDP-2-C-methyl-D-erythritol 2-phosphate(4-) => 2-C-methyl-D-erythritol 2,4-cyclic diphosphate(2-) + cytidine 5'-monophosphate(2-) in the cytosol. 2-C-methyl-D-erythritol 2,4-cyclodiphosphate synthase (EC 4.6.1.12), encoded by DIDIGFBI_04567.
- 2 hydron + 5-O-phosphonato-alpha-D-ribofuranosyl diphosphate(5-) + quinolinate(2-) => CO2 + nicotinate D-ribonucleotide(2-) + diphosphate(3-) in the cytosol. nicotinate-nucleotide diphosphorylase (carboxylating) (EC 2.4.2.19), encoded by DIDIGFBI_01661.
- 5,6-dimethylbenzimidazole + nicotinate D-ribonucleotide(2-) => alpha-ribazole 5'-phosphate(2-) + hydron + nicotinate in the cytosol. Nicotinate-nucleotide dimethylbenzimidazole phosphoribosyltransferase (EC 2.4.2.21), encoded by DIDIGFBI_03589.
- alpha-ribazole 5'-phosphate(2-) + H2O => phosphate + alpha-ribazole in the cytosol. alpha-ribazole 5-phosphate phosphatase (EC 3.1.3.73), encoded by DIDIGFBI_02147.
- adenosylcobinamide guanosyl diphosphate(1-) + alpha-ribazole => cobamamide + guanosine 5'-monophosphate(2-) + hydron in the cytosol. Adenosylcobalamin 5'-phosphate synthase (EC 2.7.8.26), encoded by DIDIGFBI_03590.
- ATP(4-) + cob(I)alamin(1-) + hydron <=> cobamamide + triphosphate(4-) in the cytosol. cob(I)alamin adenosyltransferase (EC 2.5.1.17), encoded by DIDIGFBI_02775.
- ATP(4-) + cobinamide + hydron <=> adenosylcobinamide + triphosphate(4-) in the cytosol. Cobinamide adenyltransferase (EC 2.5.1.17), encoded by DIDIGFBI_02775.
- adenosylcobinamide + ATP(4-) => adenosylcobinamide phosphate(1-) + ADP(3-) + hydron in the cytosol. Adenosyl cobinamide kinase (EC 2.7.1.156), encoded by DIDIGFBI_03591.
- adenosylcobinamide phosphate(1-) + GTP(4-) + hydron => adenosylcobinamide guanosyl diphosphate(1-) + diphosphate(3-) in the cytosol. Adenosyl cobinamide phosphate guanyltransferase (EC 2.7.7.62), encoded by DIDIGFBI_03591.
- 4-hydroxy-3-octaprenylbenzoate + hydron => 2-octaprenylphenol + CO2 in the cytosol. Octaprenyl-hydroxybenzoate decarboxylase (EC 4.1.1.98), encoded by DIDIGFBI_03920.
- 2-octaprenylphenol + 2 ATP(4-) + 3 H2O + NAD(1-) => 3-(all-trans-octaprenyl)benzene-1,2-diol + 2 ADP(3-) + 3 hydron + NADH(2-) + 2 phosphate in the cytosol. 2-Octaprenylphenol hydroxylase (anaerobic), no gene assigned.
- 3-(all-trans-octaprenyl)benzene-1,2-diol + (S)-S-adenosyl-L-methionine => 2-methoxy-6-(all-trans-octaprenyl)phenol + S-adenosyl-L-homocysteine zwitterion + hydron in the cytosol. 2-octaprenyl-6-hydroxyphenol methylase (EC 2.1.1.222), encoded by DIDIGFBI_03844.
- 2-methoxy-6-(all-trans-octaprenyl)phenol + hydron + NADPH(4-) + dioxygen => 6-methoxy-2-octaprenylhydroquinone + H2O + NADP(3-) in the cytosol. 2-octaprenyl-6-methoxyphenol hydroxylase (NADPH), encoded by DIDIGFBI_04808.
- 6-methoxy-2-octaprenylhydroquinone + (S)-S-adenosyl-L-methionine => 5-methoxy-2-methyl-3-octaprenylhydroquinone + S-adenosyl-L-homocysteine zwitterion + hydron in the cytosol. 2-Octaprenyl-6-methoxy-benzoquinol methylase (EC 2.1.1.201), encoded by DIDIGFBI_00908.
- 5-methoxy-2-methyl-3-octaprenylhydroquinone + 2 ATP(4-) + 3 H2O + NAD(1-) => 3-demethylubiquinol-8 + 2 ADP(3-) + 3 hydron + NADH(2-) + 2 phosphate in the cytosol. 2-Octaprenyl-3-methyl-6-methoxy-1,4-benzoquinol hydroxylase (anaerobic), no gene assigned.
- 3-demethylubiquinol-8 + (S)-S-adenosyl-L-methionine => S-adenosyl-L-homocysteine zwitterion + hydron + ubiquinol-8 in the cytosol. 3-Dimethylubiquinonol 3-methyltransferase (EC 2.1.1.64), encoded by DIDIGFBI_03844.
- (2E)-4-hydroxy-3-methylbut-2-enyl diphosphate(3-) + hydron + NADH(2-) => prenyl diphosphate(3-) + H2O + NAD(1-) in the cytosol. 1-hydroxy-2-methyl-2-(E)-butenyl 4-diphosphate reductase (dmpp) (EC 1.17.1.2), encoded by DIDIGFBI_01585.
- prenyl diphosphate(3-) + isopentenyl diphosphate(3-) => geranyl diphosphate(3-) + diphosphate(3-) in the cytosol. dimethylallyltranstransferase (EC 2.5.1.1), encoded by DIDIGFBI_01957.
- geranyl diphosphate(3-) + isopentenyl diphosphate(3-) => 2-trans,6-trans-farnesyl diphosphate(3-) + diphosphate(3-) in the cytosol. geranyltranstransferase (EC 2.5.1.10), encoded by DIDIGFBI_01957.
- 2-trans,6-trans-farnesyl diphosphate(3-) + 8 isopentenyl diphosphate(3-) => 8 diphosphate(3-) + ditrans,polycis-undecaprenyl diphosphate(3-) in the cytosol. Undecaprenyl diphosphate synthase (EC 2.5.1, 2.5.1.31, 2.5.1.), encoded by DIDIGFBI_01724.
- 2-trans,6-trans-farnesyl diphosphate(3-) + 5 isopentenyl diphosphate(3-) => all-trans-octaprenyl diphosphate(3-) + 5 diphosphate(3-) in the cytosol. Octaprenyl pyrophosphate synthase (EC 2.5.1.90), encoded by DIDIGFBI_00183.
- 4-hydroxybenzoate + all-trans-octaprenyl diphosphate(3-) => 4-hydroxy-3-octaprenylbenzoate + diphosphate(3-) in the cytosol. Hydroxybenzoate octaprenyltransferase (EC 2.5.1.39), encoded by DIDIGFBI_01136.
- isopentenyl diphosphate(3-) <=> prenyl diphosphate(3-) in the cytosol. isopentenyl-diphosphate D-isomerase (EC 5.3.3.2), encoded by DIDIGFBI_04790.
- H2O + NAD(1-) => ADP-D-ribose(2-) + hydron + nicotinamide in the cytosol. NAD nucleosidase (EC 3.2.2.5, 3.2.2.6, 3.5.1.-), no gene assigned.
- (2E)-4-hydroxy-3-methylbut-2-enyl diphosphate(3-) + hydron + NADH(2-) => H2O + isopentenyl diphosphate(3-) + NAD(1-) in the cytosol. 1-hydroxy-2-methyl-2-(E)-butenyl 4-diphosphate reductase (ipdp) (EC 1.17.1.2), encoded by DIDIGFBI_01585.
- 1-deoxy-D-xylulose 5-phosphate(2-) + NAD(1-) + 4-(phosphonatooxy)-L-threonine(2-) => CO2 + 2 H2O + hydron + NADH(2-) + pyridoxine 5'-phosphate(2-) + phosphate in the cytosol. Pyridoxine 5'-phosphate synthase, encoded by DIDIGFBI_04223 and DIDIGFBI_01609.
- 2,5-diamino-6-(1-D-ribosylamino)pyrimidin-4(3H)-one 5'-phosphate(2-) + H2O + hydron => 5-amino-6-(5-phospho-D-ribosylamino)uracil(2-) + ammonium in the cytosol. diaminohydroxyphosphoribosylaminopryrimidine deaminase (25drapp) (EC 3.5.4.26), encoded by DIDIGFBI_01950.
- L-aspartate(1-) + hydron => beta-alanine + CO2 in the cytosol. aspartate 1-decarboxylase (EC 4.1.1.11, 4.1.1.15), encoded by DIDIGFBI_01683.
- beta-alanine + ATP(4-) + (R)-pantoate => adenosine 5'-monophosphate(2-) + hydron + (R)-pantothenate + diphosphate(3-) in the cytosol. pantothenate synthase (EC 6.3.2.1), encoded by DIDIGFBI_01685.
- biotinate sulfoxide(1-) + hydron + NADPH(4-) => biotinate + H2O + NADP(3-) in the cytosol. Biotin sulfoxide reductase (EC 1.-.-.-), encoded by DIDIGFBI_00543.
- H2O + NADP(3-) => NAD(1-) + phosphate in the cytosol. NADP phosphatase (EC 3.1.3.-, 3.1.3.1, 3.1.3.2), no gene assigned.
- D-erythrose 4-phosphate(2-) + H2O + NAD(1-) <=> 4-O-phosphonato-D-erythronate(3-) + 2 hydron + NADH(2-) in the cytosol. Erythrose 4-phosphate dehydrogenase (EC 1.2.1.72), encoded by DIDIGFBI_04827 or DIDIGFBI_03379 or DIDIGFBI_02974.
- 4-O-phosphonato-D-erythronate(3-) + NAD(1-) <=> hydron + NADH(2-) + (R)-3-hydroxy-2-oxo-4-(phosphonatoooxy)butanoate in the cytosol. Erythronate 4-phosphate (4per) dehydrogenase (EC 1.1.1.290), encoded by DIDIGFBI_03929.
- biotinate sulfoxide(1-) + hydron + NADH(2-) => biotinate + H2O + NAD(1-) in the cytosol. Biotin sulfoxide reductase, encoded by DIDIGFBI_00543.
- NAD(1-) + pyridoxine 5'-phosphate(2-) => hydron + NADH(2-) + pyridoxal 5'-phosphate(2-) in the cytosol. pyridoxine 5'-phosphate oxidase (anaerboic, no gene assigned.
- hydron + NADPH(4-) + riboflavin => NADP(3-) + 1,5-dihydroriboflavin in the cytosol. flavin reductase (EC 1.5.1.30, 1.5.1.41), encoded by DIDIGFBI_00917 or (DIDIGFBI_04586 and DIDIGFBI_04585).
- dihydrofolate(2-) + hydron + NADPH(4-) <=> NADP(3-) + (6S)-5,6,7,8-tetrahydrofolate(2-) in the cytosol. dihydrofolate reductase (EC 1.5.1.3), encoded by DIDIGFBI_03203 or DIDIGFBI_01605.
- 2-dehydropantoate + hydron + NADPH(4-) => NADP(3-) + (R)-pantoate in the cytosol. 2-dehydropantoate 2-reductase (EC 1.1.1.169), encoded by DIDIGFBI_01961 or DIDIGFBI_00850.
- hydron + NADH(2-) + riboflavin => NAD(1-) + 1,5-dihydroriboflavin in the cytosol. flavin reductase (NAD) (EC 1.5.1.36, 1.5.1.41), encoded by DIDIGFBI_00917.
- 3 hydron + 2 NADPH(4-) + 7-cyano-7-deazaguanine => 2 NADP(3-) + 7-ammoniomethyl-7-deazaguanine in the cytosol. 7-cyano-7-deazaguanine reductase (EC 1.7.1.13), encoded by DIDIGFBI_01266.
- 5,6,7,8-tetrahydropterin-6-carboxylate + hydron => 7-carboxylato-7-deazaguanine + ammonium in the cytosol. 7-deaza-7-carboxyguanine synthase (EC 4.3.99.3), no gene assigned.
- ATP(4-) + 7-carboxylato-7-deazaguanine + ammonium => ADP(3-) + H2O + hydron + phosphate + 7-cyano-7-deazaguanine in the cytosol. 7-cyano-7-carbaguanine synthase (EC 6.3.4.20), encoded by DIDIGFBI_01980.
- 7,8-dihydromonapterin + hydron + NADPH(4-) => NADP(3-) + tetrahydromonapterin in the cytosol. Dihydromonapterin reductase, encoded by DIDIGFBI_03203.
- 2-oxoglutarate(2-) + hydron + isochorismate(2-) => (1R,2S,5S,6S)-2-(3-carboxylatopropanoyl)-5-[(1-carboxylatovinyl)oxy]-6-hydroxycyclohex-3-ene-1-carboxylate + CO2 in the cytosol. 2-succinyl-5-enolpyruvyl-6-hydroxy-3-cyclohexene-1-carboxylate synthase (EC 2.2.1.9), encoded by DIDIGFBI_03875.
- (1R,2S,5S,6S)-2-(3-carboxylatopropanoyl)-5-[(1-carboxylatovinyl)oxy]-6-hydroxycyclohex-3-ene-1-carboxylate => (1R,6R)-2-(3-carboxylatopropanoyl)-6-hydroxycyclohexa-2,4-diene-1-carboxylate + pyruvate in the cytosol. 2-succinyl-6-hydroxy-2,4-cyclohexadiene 1-carboxylate synthase (EC 4.2.99.20), encoded by DIDIGFBI_03874.
- (1R,6R)-2-(3-carboxylatopropanoyl)-6-hydroxycyclohexa-2,4-diene-1-carboxylate => H2O + 2-succinatobenzoate in the cytosol. O-succinylbenzoate-CoA synthase (EC 4.2.1.113), encoded by DIDIGFBI_03872.
- 5-methoxy-2-methyl-3-octaprenylhydroquinone + hydron + NADPH(4-) + dioxygen => 3-demethylubiquinol-8 + H2O + NADP(3-) in the cytosol. 2-Octaprenyl-3-methyl-6-methoxy-1,4-benzoquinol hydroxylase (NADPHl), encoded by DIDIGFBI_02171.
- 2-octaprenylphenol + hydron + NADPH(4-) + dioxygen => 3-(all-trans-octaprenyl)benzene-1,2-diol + H2O + NADP(3-) in the cytosol. 2-Octaprenylphenol hydroxylase (NADPH), encoded by DIDIGFBI_04807.
- L-alanine + pyridoxal 5'-phosphate(2-) => pyridoxamine 5'-phosphate(1-) + pyruvate in the cytosol. alanine transaminase, encoded by DIDIGFBI_02371 or DIDIGFBI_04210.
- H2O + dioxygen + pyridoxamine 5'-phosphate(1-) => hydrogen peroxide + ammonium + pyridoxal 5'-phosphate(2-) in the cytosol. pyridoxamine 5'-phosphate oxidase (EC 1.4.3.5), encoded by DIDIGFBI_03236.
- D-alanine + pyridoxal 5'-phosphate(2-) => pyridoxamine 5'-phosphate(1-) + pyruvate in the cytosol. D-alanine transaminase, encoded by DIDIGFBI_04210 or DIDIGFBI_02371.
- H2O + pyridoxamine 5'-phosphate(1-) => phosphate + pyridoxaminium(1+) in the cytosol. hypothetical enyme (EC 3.1.3.74), no gene assigned.
- H2O + pyridoxal 5'-phosphate(2-) => phosphate + pyridoxal in the cytosol. Pyridoxal 5-phosphate phosphatase (EC 3.1.3.74), encoded by DIDIGFBI_01982 or DIDIGFBI_00901 or DIDIGFBI_02267 or DIDIGFBI_02179.
- L-glutamate(1-) + (R)-3-hydroxy-2-oxo-4-(phosphonatoooxy)butanoate <=> 2-oxoglutarate(2-) + 4-(phosphonatooxy)-L-threonine(2-) in the cytosol. O-Phospho-4-hydroxy-L-threonine:2-oxoglutarate aminotransferase (EC 2.6.1.52), encoded by DIDIGFBI_02440.
- ATP(4-) + (R)-pantothenate => (R)-4'-phosphonatopantothenate(3-) + ADP(3-) + hydron in the cytosol. pantothenate kinase (EC 2.7.1.33), encoded by DIDIGFBI_01057.
- H2O + pyridoxine 5'-phosphate(2-) => phosphate + pyridoxine in the cytosol. Pyridoxine 5-phosphate phosphatase (EC 3.1.3.74), encoded by DIDIGFBI_02267.
- ATP(4-) + pyridoxine => ADP(3-) + hydron + pyridoxine 5'-phosphate(2-) in the cytosol. pyridoxine kinase (EC 2.7.1.35), encoded by DIDIGFBI_04010.
- dioxygen + pyridoxine 5'-phosphate(2-) => hydrogen peroxide + pyridoxal 5'-phosphate(2-) in the cytosol. pyridoxine 5'-phosphate oxidase (EC 1.4.3.5), encoded by DIDIGFBI_03236.
- H2O + nicotinamide => nicotinate + ammonium in the cytosol. nicotinamidase (EC 3.5.1.19), encoded by DIDIGFBI_03367.
- ATP(4-) + H2O + nicotinate + 5-O-phosphonato-alpha-D-ribofuranosyl diphosphate(5-) => ADP(3-) + nicotinate D-ribonucleotide(2-) + phosphate + diphosphate(3-) in the cytosol. nicotinic acid mononucleotide pyrophosphorylase (EC 6.3.4.21), encoded by DIDIGFBI_02464.
- ATP(4-) + L-cysteine zwitterion + 1-deoxy-D-xylulose 5-phosphate(2-) + L-tyrosine => p-hydroxybenzyl alcohol + 4-methyl-5-(2-phosphonatooxyethyl)thiazole(2-) + L-alanine + adenosine 5'-monophosphate(2-) + CO2 + H2O + hydron + diphosphate(3-) in the cytosol. thiazole phosphate synthesis, encoded by DIDIGFBI_00100.
- ATP(4-) + 3'-dephospho-CoA(2-) => 2'-(5-triphosphoribosyl)-3'-dephospho-CoA(6-) + adenine in the cytosol. triphosphoribosyl-dephospho-CoA synthase (EC 2.4.2.52), encoded by DIDIGFBI_02123.
- ATP(4-) + thiamine(1+) monophosphate(2-) => ADP(3-) + thiamine(1+) diphosphate(3-) in the cytosol. thiamine-phosphate kinase (EC 2.7.4.16), encoded by DIDIGFBI_01953.
- H2O + thiamine(1+) diphosphate(3-) => hydron + phosphate + thiamine(1+) monophosphate(2-) in the cytosol. thiamin pyrophosphatase (EC 3.6.1, 3.6.1.-, 3.6.1.15), encoded by DIDIGFBI_02663.
- 2 6,7-dimethyl-8-(1-D-ribityl)lumazine => 5-amino-6-(D-ribitylamino)uracil + riboflavin in the cytosol. riboflavin synthase (EC 2.5.1.9), encoded by DIDIGFBI_03261.
- 4-amino-5-hydroxymethyl-2-methylpyrimidine + ATP(4-) => 4-amino-2-methyl-5-phosphonatooxymethylpyrimidine(2-) + ADP(3-) + hydron in the cytosol. hydroxymethylpyrimidine kinase (ATP) (EC 2.7.1.49), encoded by DIDIGFBI_03716 or DIDIGFBI_04010.
- 4-amino-2-methyl-5-phosphonatooxymethylpyrimidine(2-) + ATP(4-) => 4-amino-2-methyl-5-diphosphonatooxymethylpyrimidine(3-) + ADP(3-) in the cytosol. phosphomethylpyrimidine kinase (EC 2.7.4.7), encoded by DIDIGFBI_03716.
- 4-amino-2-methyl-5-diphosphonatooxymethylpyrimidine(3-) + H2O => 4-amino-2-methyl-5-phosphonatooxymethylpyrimidine(2-) + hydron + phosphate in the cytosol. 2-Methyl-4-amino-5-hydroxymethylpyrimidine diphosphatase, encoded by DIDIGFBI_01982 or DIDIGFBI_02663.
- chorismate(2-) <=> isochorismate(2-) in the cytosol. isochorismate synthase (EC 5.4.4.2), encoded by DIDIGFBI_03876.
- H2O + isochorismate(2-) => 2,3-dihydroxy-2,3-dihydrobenzoate + pyruvate in the cytosol. isochorismatase (EC 3.3.2.1), encoded by DIDIGFBI_02104.
- (S)-4-amino-5-oxopentanoic acid <=> 5-aminolevulinic acid in the cytosol. glutamate-1-semialdehyde aminotransferase (EC 5.4.3.8), encoded by DIDIGFBI_01706.
- 2 5-aminolevulinic acid => 2 H2O + hydron + porphobilinogen(1-) in the cytosol. porphobilinogen synthase (EC 4.2.1.24), encoded by DIDIGFBI_01909.
- H2O + 4 porphobilinogen(1-) => preuroporphyrinogen(8-) + 4 ammonium in the cytosol. hydroxymethylbilane synthase (EC 2.5.1.61, 4.3.1.8), encoded by DIDIGFBI_00881.
- preuroporphyrinogen(8-) => H2O + uroporphyrinogen III(8-) in the cytosol. uroporphyrinogen-III synthase (EC 4.2.1.75), encoded by DIDIGFBI_00880.
- 2 (S)-S-adenosyl-L-methionine + uroporphyrinogen III(8-) => 2 S-adenosyl-L-homocysteine zwitterion + precorrin-2(7-) + hydron in the cytosol. uroporphyrinogen methyltransferase (EC 2.1.1.107), encoded by DIDIGFBI_00359.
- chorismate(2-) + L-glutamine => 4-amino-4-deoxychorismate(1-) + L-glutamate(1-) in the cytosol. 4-amino-4-deoxychorismate synthase (EC 2.6.1.85), encoded by DIDIGFBI_03411 and DIDIGFBI_00351.
- 4-amino-4-deoxychorismate(1-) => 4-aminobenzoate + hydron + pyruvate in the cytosol. 4-aminobenzoate synthase (EC 4.1.3.38), encoded by DIDIGFBI_02625 or DIDIGFBI_01135.
- 4-aminobenzoate + (2-amino-4-hydroxy-7,8-dihydropteridin-6-yl)methyl diphosphate(3-) => 7,8-dihydropteroate + diphosphate(3-) in the cytosol. dihydropteroate synthase (EC 2.5.1.15), encoded by DIDIGFBI_00173.
- ATP(4-) + 7,8-dihydropteroate + L-glutamate(1-) => ADP(3-) + dihydrofolate(2-) + hydron + phosphate in the cytosol. dihydrofolate synthase (EC 6.3.2.12, 6.3.2.17), encoded by DIDIGFBI_03924.
- N-(4-aminobenzoyl)-L-glutamate + H2O <=> 4-aminobenzoate + L-glutamate(1-) in the cytosol. p-aminobenzoyl-glutamate hydrolase, encoded by DIDIGFBI_02846 and DIDIGFBI_02847.
- ATP(4-) + L-cysteine zwitterion + L-glutamate(1-) => ADP(3-) + L-gamma-glutamyl-L-cysteinate(1-) + hydron + phosphate in the cytosol. gamma-glutamylcysteine synthetase (EC 6.3.2.2), encoded by DIDIGFBI_04504.
- ATP(4-) + L-gamma-glutamyl-L-cysteinate(1-) + glycine => ADP(3-) + glutathionate(1-) + hydron + phosphate in the cytosol. glutathione synthetase (EC 6.3.2.3), encoded by DIDIGFBI_04851.
- H2O + NMN(-) => ammonium + nicotinate D-ribonucleotide(2-) in the cytosol. nicotinamide-nucleotide amidase (EC 3.5.1.42), encoded by DIDIGFBI_04517.
- ATP(4-) + deamido-NAD(2-) + ammonium => adenosine 5'-monophosphate(2-) + hydron + NAD(1-) + diphosphate(3-) in the cytosol. NAD synthase (nh3) (EC 6.3.1.5, 6.3.5.1), encoded by DIDIGFBI_03338.
- ATP(4-) + 1-deoxy-D-xylulose => ADP(3-) + 1-deoxy-D-xylulose 5-phosphate(2-) + hydron in the cytosol. 1-Deoxy-D-xylulose kinase (EC 2.7.1), encoded by DIDIGFBI_00558.
- 3-methyl-2-oxobutanoate + H2O + (6R)-5,10-methylenetetrahydrofolate(2-) => 2-dehydropantoate + (6S)-5,6,7,8-tetrahydrofolate(2-) in the cytosol. 3-methyl-2-oxobutanoate hydroxymethyltransferase (EC 2.1.2.11), encoded by DIDIGFBI_01686.
- ATP(4-) + thiamine(1+) => ADP(3-) + hydron + thiamine(1+) monophosphate(2-) in the cytosol. thiamine kinase (EC 2.7.1.89), encoded by DIDIGFBI_02635.
- chorismate(2-) => 4-hydroxybenzoate + pyruvate in the cytosol. Chorismate pyruvate lyase (EC 4.1.3.40), encoded by DIDIGFBI_01135 or DIDIGFBI_02625.
- L-aspartate(1-) + ubiquinone-8 => hydron + iminoaspartate + ubiquinol-8 in the cytosol. L-aspartate oxidase, encoded by DIDIGFBI_04233.
- glycerone phosphate(2-) + iminoaspartate => 2 H2O + phosphate + quinolinate(2-) in the cytosol. quinolinate synthase (EC 2.5.1.72), encoded by DIDIGFBI_02251.
- L-aspartate(1-) + fumarate(2-) => hydron + iminoaspartate + succinate(2-) in the cytosol. L-aspartate oxidase (EC 1.5.99), encoded by DIDIGFBI_04233.
- L-aspartate(1-) + menaquinone-8 => hydron + iminoaspartate + menaquinol-8 in the cytosol. L-aspartate oxidase, encoded by DIDIGFBI_04233.
- L-aspartate(1-) + dioxygen => hydrogen peroxide + hydron + iminoaspartate in the cytosol. L-aspartate oxidase (EC 1.4.3.16), encoded by DIDIGFBI_04233.
- N-(2,3-dihydroxybenzoyl)-L-serinate + H2O => 2,3-dihydroxybenzoate + L-serine in the cytosol. 2,3-dihydroxybenzoylserine hydrolase, no gene assigned.
- H2O + NMN(-) => hydron + nicotinamide + D-ribofuranose 5-phosphate(2-) in the cytosol. NMN nucleosidase (EC 3.2.2.14), no gene assigned.
- (8S)-8-amino-7-oxononanoic acid zwitterion + (S)-S-adenosyl-L-methionine <=> S-adenosyl-4-methylthio-2-oxobutanoate + (7R,8S)-7,8-diammoniononanoate in the cytosol. adenosylmethionine-8-amino-7-oxononanoate transaminase (EC 2.6.1.62), encoded by DIDIGFBI_02275.
- ATP(4-) + CO2 + (7R,8S)-7,8-diammoniononanoate => ADP(3-) + (4R,5S)-dethiobiotin(1-) + 3 hydron + phosphate in the cytosol. dethiobiotin synthase (EC 6.3.3.3), encoded by DIDIGFBI_02279.
- glutathionate(1-) + H2O => L-cysteinylglycine zwitterion + L-glutamate(1-) in the periplasm. glutathione hydralase (periplasmic) (EC 3.4.19, 3.4.19.13), encoded by DIDIGFBI_00433.
- (S)-S-adenosyl-L-methionine + malonyl-CoA(5-) => S-adenosyl-L-homocysteine zwitterion + malonyl-CoA methyl ester(4-) in the cytosol. Malonyl-CoA methyltransferase, encoded by DIDIGFBI_02278.
- (S)-S-adenosyl-L-methionine + NADPH(4-) + L-tyrosine => p-cresol + 5'-deoxyadenosine + dehydroglycinate + hydron + L-methionine + NADP(3-) in the cytosol. tyrosine lyase (EC 4.1.99.19), encoded by DIDIGFBI_01073.
- (S)-S-adenosyl-L-methionine + prephenate(2-) => S-adenosyl-S-carboxymethyl-L-homocysteine dizwitterion + H2O + keto-phenylpyruvate in the cytosol. carboxy-S-adenosyl-L-methionine synthase, encoded by DIDIGFBI_03472.
- 4-hydroxy-L-threonine + ATP(4-) => ADP(3-) + hydron + 4-(phosphonatooxy)-L-threonine(2-) in the cytosol. 4-Hydroxy-L-threonine kinase (EC 2.7.1), encoded by DIDIGFBI_01559.
- GTP(4-) + 3 H2O => 2,5-diamino-6-(1-D-ribosylamino)pyrimidin-4(3H)-one 5'-phosphate(2-) + formate + 2 hydron + diphosphate(3-) in the cytosol. GTP cyclohydrolase II (25drapp) (EC 3.5.4.25), encoded by DIDIGFBI_02785.
- ATP(4-) + GTP(4-) => adenosine 5'-monophosphate(2-) + guanosine 3'-diphosphate 5'-triphosphate(7-) + hydron in the cytosol. GTP diphosphokinase (EC 2.7.6.5), encoded by DIDIGFBI_04606.
- guanosine 3'-diphosphate 5'-triphosphate(7-) + H2O => GTP(4-) + diphosphate(3-) in the cytosol. guanosine 3'-diphosphate 5'-triphosphate 3'-diphosphatase (EC 3.1.7.2), encoded by DIDIGFBI_00676.
- GTP(4-) + H2O => 7,8-dihydroneopterin 3'-triphosphate(4-) + formate + hydron in the cytosol. GTP cyclohydrolase I (EC 3.5.4.16), encoded by DIDIGFBI_03766.
- 7,8-dihydroneopterin 3'-triphosphate(4-) + H2O => 7,8-dihydroneopterin 3'-phosphate(2-) + hydron + diphosphate(3-) in the cytosol. Dihydroneopterin triphosphate pyrophosphatase (EC 3.6.1.67), encoded by DIDIGFBI_03467 or DIDIGFBI_01653.
- 7,8-dihydroneopterin 3'-triphosphate(4-) <=> 7,8-dihydromonapterin 3-triphosphate(4-) in the cytosol. dihydroneopterin triphosphate 2'-epimerase (EC 5.1.99.), encoded by DIDIGFBI_03912.
- 7,8-dihydroneopterin 3'-triphosphate(4-) + H2O => acetaldehyde + 5,6,7,8-tetrahydropterin-6-carboxylate + hydron + triphosphate(4-) in the cytosol. 6-carboxy-5,6,7,8-tetrahydropterin synthase (EC 4.1.2.50), encoded by DIDIGFBI_04587.
- H2O + guanosine 3',5'-bis(diphosphate)(6-) => GDP(3-) + diphosphate(3-) in the cytosol. guanosine-3',5'-bis(diphosphate) 3'-diphosphatase (EC 3.1.7.2), encoded by DIDIGFBI_00676.
- ATP(4-) + GDP(3-) => adenosine 5'-monophosphate(2-) + hydron + guanosine 3',5'-bis(diphosphate)(6-) in the cytosol. GDP diphosphokinase (EC 2.7.6.5), encoded by DIDIGFBI_04606 or DIDIGFBI_00676.

Subsystem: Cofactor and Prosthetic Group Biosynthesis